Aminosugar metabolism in Homo sapiens
Subsystem of Naive_SpecificModel_matlab (HelikarLab/COMO), a genome-scale metabolic model of Homo sapiens. It holds 14 reactions and 14 genes.

1. N-acetylgalactosamine kinase (ACGALK), EC 2.7.1.157, 2.7.1.162
   N-Acetyl-D-Galactosamine + ATP => N-Acetyl-D-Galactosamine 1-Phosphate + ADP + H+  (cytoplasm)

2. UDP-N-acetylgalactosamine diphosphorylase (UAGALDP), EC 2.7.7.83
   N-Acetyl-D-Galactosamine 1-Phosphate + H+ + Uridine-5'-TrIphosphate => Diphosphate + Uridine-5'-Diphosphate-N-Acetyl-D-Galactosamine  (cytoplasm)

3. N-acetylgalactosamine kinase (ITP) (ACGALK2)
   N-Acetyl-D-Galactosamine + Iinosine-5'-Triphosphate => N-Acetyl-D-Galactosamine 1-Phosphate + H+ + Inosine-5'-Diphosphate  (cytoplasm)

4. N-acetylglucosamine kinase (ACGAMK), EC 2.7.1.59
   N-Acetyl-D-Glucosamine + ATP => N-Acetyl-D-Glucosamine 6-Phosphate + ADP + H+  (cytoplasm)
   Genes: NAGK

5. Phosphoacetylglucosamine mutase (ACGAMPM), EC 5.4.2.3
   N-Acetyl-D-Glucosamine 6-Phosphate <=> N-Acetyl-D-Glucosamine 1-Phosphate  (cytoplasm)
   Genes: PGM3

6. UDP-N-acetylglucosamine diphosphorylase (UAGDP), EC 2.7.7.23
   N-Acetyl-D-Glucosamine 1-Phosphate + H+ + Uridine-5'-TrIphosphate => Diphosphate + Uridine-5'-Diphosphate-N-Acetyl-Alpha-D-Glucosamine  (cytoplasm)
   Genes: UAP1 or UAP1L1

7. N-Acetylneuraminate 9-phosphate phosphohydrolase (ACNAMPH), EC 3.1.3.29
   N-Acetylneuraminate 9-Phosphate + H2O => N-Acetylneuraminate + Orthophosphate  (cytoplasm)
   Genes: NANP or ACP5 or ACP6

8. ACNMLr, EC 4.1.3.3
   N-Acetylneuraminate <=> N-Acetyl-D-Mannosamine + Pyruvate  (cytoplasm)

9. Glutamine-fructose-6-phosphate transaminase (GF6PTA), EC 2.6.1.16
   D-Fructose 6-Phosphate + L-Glutamine => D-Glucosamine-6-Phosphate + L-Glutamate  (cytoplasm)
   Genes: GFPT1 or GFPT2

10. Hexokinase (D-glucosamine:ATP) (HEX10), EC 2.7.1.1
   ATP + D-Glucosamine => ADP + D-Glucosamine-6-Phosphate + H+  (cytoplasm)
   Genes: GCK or HK2 or HK1 or HKDC1 or HK3
   Note: D-Glucose, D-mannose, D-fructose, sorbitol and D-glucosamine can act as acceptors; ITP and dATP can act as donors. The liver isoenzyme has sometimes been called glucokinase.

11. 2-keto-3deoxy-D-glycero-D-galactononic acid phosphohydrolase (KDNH)
   H2O + 2-Keto-3-Deoxy-D-Glycero-D-Galactononic Acid 9-Phosphate => 2-Keto-3-Deoxy-D-Glycero-D-Galactononic Acid + Orthophosphate  (cytoplasm)

12. Glycolysis / Glyconeogenesis EC:2.7.1.1 (r0363)
   D-Glucosamine + Iinosine-5'-Triphosphate => D-Glucosamine-6-Phosphate + H+ + Inosine-5'-Diphosphate  (cytoplasm)
   Genes: HK1 or HK2 or HK3

13. Glycolysis / Glyconeogenesis EC:2.7.1.1 (r0364)
   Deoxyadenosine Triphosphate + D-Glucosamine => Deoxyadenosine Diphosphate + D-Glucosamine-6-Phosphate + H+  (cytoplasm)
   Genes: HK1 or HK2 or HK3

14. Transport reaction (r1375)
   Chitobiose [extracellular] => Chitobiose [lysosome]

Genes: NAGK, PGM3, NANP, ACP5, ACP6, GFPT1, GFPT2, GCK, HK2, HK1, HKDC1, HK3, UAP1, UAP1L1